Ubiquinone and other terpenoid-quinone biosynthesis in Lactobacillus acidophilus DSM 20079 = JCM 1132 = NBRC 13951 = CIP 76.13
Subsystem of Lactobacillus acidophilus DSM 20079 = JCM 1132 = NBRC 13951 (Tjmoutinho/Lactobacillus), a genome-scale metabolic model of Lactobacillus acidophilus DSM 20079 = JCM 1132 = NBRC 13951 = CIP 76.13. It holds 7 reactions and 2 genes.
The model file names no subsystems; reactions are grouped by the subsystem or pathway that their identifiers have in BiGG, VMH, KEGG or MetaCyc, so a group may be only a fragment of its pathway.

reaction | equation | compartment | EC | gene rule | PMID
rxn00527_c: L-Tyrosine:2-oxoglutarate aminotransferase | 2-Oxoglutarate + L-Tyrosine <-> L-Glutamate + p-hydroxyphenylpyruvate | cytosol | 2.6.1.1, 2.6.1.5, 2.6.1.57 | 1423717_._5_._peg_._282 or 1423717_._5_._peg_._283 | -
rxn03397_c | S-Adenosyl-L-methionine + 2-Octaprenyl-6-methoxy-1,4-benzoquinone -> S-Adenosyl-homocysteine + H+ + 2-Octaprenyl-3-methyl-6-methoxy-1,4-benzoquinone | cytosol | 2.1.1.201 | - | -
rxn04139_c: 2-Octaprenyl-3-methyl-6-methoxy-1,4-benzoquinone ,NADPH2:oxygen oxidoreductase | NADPH + O2 + H+ + 2-Octaprenyl-3-methyl-6-methoxy-1,4-benzoquinone -> H2O + NADP + 2-Octaprenyl-3-methyl-5-hydroxy-6-methoxy-1,4-benzoquinone | cytosol | 1.14.13.- | - | -
rxn11946_c: 3-demethylubiquinone-9 3-o-methyltransferase | S-Adenosyl-L-methionine + 2-Octaprenyl-3-methyl-5-hydroxy-6-methoxy-1,4-benzoquinone -> S-Adenosyl-homocysteine + H+ + Ubiquinone-8 | cytosol | 2.1.1.64 | - | -
rxn03395_c: S-adenosyl-L-methionine:3-(all-trans-octaprenyl)benzene-1,2-diol 2-O-methyltransferase | S-Adenosyl-L-methionine + 2-Octaprenyl-6-hydroxyphenol -> S-Adenosyl-homocysteine + H+ + 2-Octaprenyl-6-methoxyphenol | cytosol | 2.1.1.222 | - | -
rxn03893_c: all-trans-octaprenyl-diphosphate:4-hydroxybenzoate 3-octaprenyltransferase | 4-Hydroxybenzoate + Farnesylfarnesylgeraniol -> PPi + H+ + 3-Octaprenyl-4-hydroxybenzoate | cytosol | 2.5.1.-, 2.5.1.39 | - | -
rxn03393_c: 3-octaprenyl-4-hydroxybenzoate carboxy-lyase | H+ + 3-Octaprenyl-4-hydroxybenzoate -> CO2 + 2-Octaprenylphenol | cytosol | 4.1.1.- | - | -

Genes: 1423717_._5_._peg_._282, 1423717_._5_._peg_._283